One subsystem of KBase model GCF_000025305.1, a genome-scale metabolic model of Acidaminococcus fermentans DSM 20731: 7 reactions and 4 genes.
The model file names no subsystems; reactions are grouped by the subsystem or pathway that their identifiers have in BiGG, VMH, KEGG or MetaCyc, so a group may be only a fragment of its pathway.

- NADP + 5-Methyltetrahydrofolate ⇌ NADPH + H+ + 5-10-Methylenetetrahydrofolate in the cytosol. 5-methyltetrahydrofolate:NADP+ oxidoreductase (EC 1.5.1.20), encoded by ACFER_RS09470.
- NADP + 5-10-Methylenetetrahydrofolate ⇌ NADPH + 5-10-Methenyltetrahydrofolate in the cytosol. 5,10-methylenetetrahydrofolate:NADP+ oxidoreductase (EC 1.5.1.5), encoded by ACFER_RS00645.
- H2O + 5-10-Methenyltetrahydrofolate ⇌ H+ + 10-Formyltetrahydrofolate in the cytosol. 5,10-Methenyltetrahydrofolate 5-hydrolase(decyclizing) (EC 3.5.4.9), encoded by ACFER_RS01240 or ACFER_RS00645.
- ATP + Formate + Tetrahydrofolate ⇌ ADP + Phosphate + 10-Formyltetrahydrofolate in the cytosol. Formate:tetrahydrofolate ligase (ADP-forming) (EC 6.3.4.3), encoded by ACFER_RS01240.
- NH3 + 5-10-Methenyltetrahydrofolate → 2 H+ + 5-Formiminotetrahydrofolate in the cytosol. 5-Formiminotetrahydrofolate ammonia-lyase (cyclizing) (EC 4.3.1.4), encoded by ACFER_RS01245.
- NAD + 5-Methyltetrahydrofolate ⇌ NADH + H+ + 5-10-Methylenetetrahydrofolate in the cytosol. 5-methyltetrahydrofolate:NAD+ oxidoreductase (EC 1.5.1.20), encoded by ACFER_RS09470.
- NADPH + H+ + Dihydrofolate → NADP + Tetrahydrofolate in the cytosol. 5,6,7,8-Tetrahydrofolate:NADP+ oxidoreductase (EC 1.5.1.3), no gene assigned.

Genes: ACFER_RS09470, ACFER_RS00645, ACFER_RS01240, ACFER_RS01245

Subsystem: One carbon pool by folate